Holdemania_filiformis_VPI_J1_31B_1_DSM_12042 (TobyL98/RP2_gutFBA): Citric acid cycle
Organism: Holdemania filiformis
10 reactions and 38 genes.

1. aconitase (ACONT), EC 4.2.1.3
   Citrate <-> Isocitrate  (cytosol)
   Genes: 545696.5.peg.2547 and 545696.5.peg.2548

2. aconitase (half-reaction B, Isocitrate hydro-lyase) (ACONTb), EC 4.2.1.3
   H2O + cis-Aconitate <-> Isocitrate  (cytosol)
   Genes: 545696.5.peg.2547 and 545696.5.peg.2548

3. isocitrate dehydrogenase NAD (ICDHx), EC 1.1.1.286, 1.1.1.41
   NAD+ + Isocitrate <-> 2-Oxoglutarate + CO2 + NADH  (cytosol)
   Genes: 545696.5.peg.2673

4. aconitase (half-reaction A, Citrate hydro-lyase) (ACONTa), EC 4.2.1.3
   Citrate <-> H2O + cis-Aconitate  (cytosol)
   Genes: 545696.5.peg.2547 and 545696.5.peg.2548

5. Oxaloacetate synthase, reversible (OAASr)
   H+ + CoA + Citrate <-> H2O + Acetyl-CoA + Oxaloacetate  (cytosol)
   Genes: 545696.5.peg.2546

6. malate dehydrogenase (MDH), EC 1.1.1.299, 1.1.1.37
   NAD+ + (S)-malate(2-) <-> H+ + NADH + Oxaloacetate  (cytosol)

7. phosphoenolpyruvate carboxykinase (PPCKr)
   ATP + Oxaloacetate <-> CO2 + Phosphoenolpyruvate + ADP  (cytosol)
   Genes: 545696.5.peg.2149

8. fumarate reductase (FRD7)
   Fumarate + Ubiquinol-8 -> Ubiquinone-8 + Succinate  (cytosol)

9. succinate dehydrogenase (irreversible) (SUCDi)
   Ubiquinone-8 + Succinate -> Fumarate + Ubiquinol-8  (cytosol)
   Genes: (545696.5.peg.1020 and 545696.5.peg.194 and 545696.5.peg.2349 and 545696.5.peg.2461 and 545696.5.peg.2771) or 545696.5.peg.1033 or (545696.5.peg.1110 and 545696.5.peg.2372) or (545696.5.peg.1411 and 545696.5.peg.2407 and 545696.5.peg.899) or 545696.5.peg.153 or 545696.5.peg.1668 or (545696.5.peg.2001 and 545696.5.peg.2003) or 545696.5.peg.2033 or 545696.5.peg.2040 or 545696.5.peg.2230 or (545696.5.peg.2333 and 545696.5.peg.2336) or 545696.5.peg.247 or 545696.5.peg.3187 or 545696.5.peg.3253 or 545696.5.peg.3320 or (545696.5.peg.347 and 545696.5.peg.543) or 545696.5.peg.419 or 545696.5.peg.497 or 545696.5.peg.569 or 545696.5.peg.794 or 545696.5.peg.94 or 545696.5.peg.971

10. fumarase (FUM), EC 4.2.1.2
   H2O + Fumarate <-> (S)-malate(2-)  (cytosol)
   Genes: 545696.5.peg.2453

Genes: 545696.5.peg.2547, 545696.5.peg.2548, 545696.5.peg.2453, 545696.5.peg.2673, 545696.5.peg.2546, 545696.5.peg.2149, 545696.5.peg.1020, 545696.5.peg.194, 545696.5.peg.2349, 545696.5.peg.2461, 545696.5.peg.2771, 545696.5.peg.1033, 545696.5.peg.1110, 545696.5.peg.2372, 545696.5.peg.1411, 545696.5.peg.2407, 545696.5.peg.899, 545696.5.peg.153, 545696.5.peg.1668, 545696.5.peg.2001, 545696.5.peg.2003, 545696.5.peg.2033, 545696.5.peg.2040, 545696.5.peg.2230, 545696.5.peg.2333, 545696.5.peg.2336, 545696.5.peg.247, 545696.5.peg.3187, 545696.5.peg.3253, 545696.5.peg.3320, 545696.5.peg.347, 545696.5.peg.543, 545696.5.peg.419, 545696.5.peg.497, 545696.5.peg.569, 545696.5.peg.794, 545696.5.peg.94, 545696.5.peg.971